Pyruvate metabolism in Bacillus cereus HuA2 9
Subsystem of AGORA2 Bacillus cereus HuA2 9, a genome-scale metabolic model of Bacillus cereus HuA2 9, version 2.01. It holds 25 reactions and 52 genes.

- Aminoacetaldehyde + H2O + NAD+ ⇌ Glycine + 2 H+ + NADH in the cytosol. aldehyde dehydrogenase (aminoacetaldehyde, nad[c]) (EC 1.2.1.3), encoded by IG9_RS18330 or WP_002085816.1 or WP_002135062.1 or IG9_RS05410. MetaNetX MNXR27865.
- (R)-Acetoin ⇌ (S)-Acetoin in the cytosol. (R)-Acetoin racemase, encoded by WP_002014505.1 or IG9_RS07300.
- CO2 + NADH + Succinyl-CoA → 2-Oxoglutarate + CoA + NAD+ in the cytosol. 2-Oxogluterate synthase (EC 1.2.4.2, 1.8.1.4, 2.3.1.61), encoded by IG9_RS18425 or IG9_RS18430. MetaNetX MNXR595.
- D-Glyceraldehyde + H+ + NADH ⇌ Glycerol + NAD+ in the cytosol. alcohol dehydrogenase (glycerol) (EC 1.1.1.1), encoded by IG9_RS00755 or IG9_RS09825 or WP_016091453.1 or WP_016093279.1 or IG9_RS13885. MetaNetX MNXR68334.
- butanol + NAD+ ⇌ Butanal + H+ + NADH in the cytosol. alcohol dehydrogenase (butanol) (EC 1.1.1.-), encoded by (IG9_RS06275 or WP_002014688.1) and unknown gene. MetaNetX MNXR15352.
- H+ + NADH + Propanal ⇌ NAD+ + 1-Propanol in the cytosol. alcohol dehydrogenase Propanal, encoded by WP_016092696.1.
- L-lactate → Acetaldehyde + Formate in the cytosol. S lactate acetaldehyde lyase formate forming, encoded by IG9_RS15510.
- Acetaldehyde + CoA + NAD+ ⇌ Acetyl-CoA + H+ + NADH in the cytosol. acetaldehyde dehydrogenase (acetylating) (EC 1.2.1.10), encoded by IG9_RS09825. MetaNetX MNXR353.
- Acetyl-CoA + Carboxybiotin-carboxyl-carrier protein → Holocarboxylase (biotin covalent bound to Lys residue of apoC) + Malonyl-CoA in the cytosol. Acetyl-CoA:carbon-dioxide ligase (ADP-forming) (EC 6.4.1.2), encoded by IG9_RS10895 and (IG9_RS04390 or IG9_RS10890). MetaNetX MNXR48676.
- Acetyl-CoA + phosphate ⇌ Acetyl phosphate + CoA in the cytosol. phosphotransacetylase (EC 2.3.1.8), encoded by WP_002016367.1 or IG9_RS25270. MetaNetX MNXR4502.
- Acetate + ATP ⇌ Acetyl phosphate + ADP in the cytosol. acetate kinase (EC 2.7.2.1), encoded by IG9_RS11080 or WP_002015546.1. MetaNetX MNXR390.
- 2 Ferricytochrome c + L-lactate → 2 Ferrocytochrome C + 2 H+ + Pyruvate in the cytosol. L-Lactate dehydrogenase, irreversible, encoded by IG9_RS12275 or WP_002089250.1 or WP_016092805.1 or IG9_RS15335.
- 2-Oxobutanoate + H+ + Pyruvate → (S)-2-Aceto-2-hydroxybutanoate + CO2 in the cytosol. 2-aceto-2-hydroxybutanoate synthase (EC 2.2.1.6), encoded by WP_002135607.1 or WP_002134622.1. MetaNetX MNXR76182.
- D-lactate + NAD+ ⇌ H+ + NADH + Pyruvate in the cytosol. D-Lactate Dehydrogenase (EC 1.1.1.28), no gene assigned. Rhea 16372; KEGG R00704; MetaNetX MNXR101037.
- CoA + Pyruvate → Acetyl-CoA + Formate in the cytosol. pyruvate formate lyase (EC 2.3.1.54), encoded by IG9_RS22045 or IG9_RS22040. MetaNetX MNXR4175.
- H2O + Pyruvate + Ubiquinone-8 → Acetate + CO2 + Ubiquinol-8 in the cytosol. pyruvate oxidase (EC 1.2.2.2), encoded by IG9_RS13395. MetaNetX MNXR55841.
- Acetate + Diphosphate → Acetyl phosphate + phosphate in the cytosol. Pyrophosphate:acetate phosphotransferase, encoded by IG9_RS22460 or WP_016093427.1. MetaNetX MNXR8294.
- H+ + Pyruvate → Acetaldehyde + CO2 in the cytosol. pyruvate decarboxylase (EC 4.1.1.1), encoded by IG9_RS00485 or IG9_RS00485. MetaNetX MNXR4550.
- H+ + O2 + phosphate + Pyruvate → Acetyl phosphate + CO2 + Hydrogen peroxide in the cytosol. pyruvate oxidase (EC 1.2.3.3), encoded by WP_016092642.1. MetaNetX MNXR4372.
- L-lactate + Ubiquinone-8 → Pyruvate + Ubiquinol-8 in the cytosol. L-Lactate dehydrogenase (ubiquinone) (EC 1.1.2.3), encoded by WP_016092805.1 or IG9_RS15335 or WP_002089250.1 or IG9_RS12275. MetaNetX MNXR55668.
- L-lactate + Menaquinone 8 → Menaquinol 8 + Pyruvate in the cytosol. L-Lactate dehydrogenase (menaquinone) (EC 1.1.2.3), encoded by IG9_RS12275 or WP_002089250.1 or WP_016092805.1 or IG9_RS15335. MetaNetX MNXR69304.
- L-malate + NADP+ → CO2 + NADPH + Pyruvate in the cytosol. Malic Enzyme (NADP) (EC 1.1.1.40), encoded by IG9_RS21645 or IG9_RS10905. Rhea 18256; KEGG R00216; MetaNetX MNXR101443.
- Dihydroxyacetone phosphate → methylglyoxal + phosphate in the cytosol. Methylglyoxal Synthase (EC 4.2.3.3), encoded by IG9_RS17060 or WP_000684753.1. Rhea 17940; KEGG R01016; MetaNetX MNXR101551.
- Reduced glutathione + methylglyoxal → (R)-S-lactoylglutathionate(1-) in the cytosol. Lactoylglutathione Lyase (EC 4.4.1.5), encoded by WP_016091726.1 or WP_016092726.1 or IG9_RS02960 or WP_016091635.1 or IG9_RS24425 or IG9_RS02395 or IG9_RS20470. Rhea 19072; KEGG R02530; MetaNetX MNXR100355.
- H2O + (R)-S-lactoylglutathionate(1-) → Reduced glutathione + H+ + D-lactate in the cytosol. Hydroxyacylglutathione Hydrolase (EC 3.1.2.6), encoded by WP_016092569.1 or IG9_RS08685 or WP_016092321.1 or WP_016093283.1. Rhea 25248; KEGG R01736; MetaNetX MNXR100353.

Genes: IG9_RS18330, WP_002085816.1, WP_002135062.1, IG9_RS05410, IG9_RS09825, IG9_RS10895, IG9_RS04390, IG9_RS10890, WP_002135607.1, WP_002134622.1, IG9_RS11080, WP_002015546.1, WP_002014505.1, IG9_RS07300, IG9_RS18425, IG9_RS18430, IG9_RS00755, WP_016091453.1, WP_016093279.1, IG9_RS13885, IG9_RS06275, WP_002014688.1, WP_016092696.1, WP_016092569.1, IG9_RS08685, WP_016092321.1, WP_016093283.1, IG9_RS15510, WP_016091726.1, WP_016092726.1, IG9_RS02960, WP_016091635.1, IG9_RS24425, IG9_RS02395, IG9_RS20470, IG9_RS12275, WP_002089250.1, WP_016092805.1, IG9_RS15335, IG9_RS21645, IG9_RS10905, IG9_RS17060, WP_000684753.1, IG9_RS22045, IG9_RS22040, IG9_RS13395, IG9_RS22460, WP_016093427.1, WP_002016367.1, IG9_RS25270, IG9_RS00485, WP_016092642.1